Toluene degradation - Acetobacter pasteurianus IFO 3283-03
KEGG pathway apf00623
Organism: Acetobacter pasteurianus IFO 3283-03 (Prokaryotes > Bacteria > Alphaproteobacteria > Acetobacter)
Genes are placed on KEGG's reference pathway by orthology. The organism may not use every step.
Class: Metabolism > Xenobiotics biodegradation and metabolism

Reactions
- 3-Chloro-2-methyldienelactone => 3-Chloro-2-methylmaleylacetate. 3-Chloro-2-methyldienelactone + H2O <=> 3-Chloro-2-methylmaleylacetate (R09220, EC 3.1.1.45). Catalysed by carboxymethylenebutenolidase: APA03_17850.
- 2-Chloro-5-methyl-cis-dienelactone => 2-Chloro-5-methylmaleylacetate. 2-Chloro-5-methyl-cis-dienelactone + H2O <=> 2-Chloro-5-methylmaleylacetate (R09222, EC 3.1.1.45). Catalysed by carboxymethylenebutenolidase: APA03_17850.

Compounds on the reference map, across all species
Succinyl-CoA; 4-Hydroxybenzoate; Benzoate; 3,4-Dihydroxybenzoate; Benzaldehyde; Benzoyl-CoA; Benzyl alcohol; 3-Hydroxybenzoate; 4-Hydroxybenzaldehyde; Toluene; 3-Cresol; 4-Cresol; o-Cresol; 4-Sulfobenzoate; 2,3-Dihydroxytoluene; 3-Hydroxybenzaldehyde; 3-Hydroxybenzyl alcohol; 3-Methyl-cis,cis-hexadienedioate; 3-Methylmuconolactone; 4-Methylmuconolactone; Toluene-cis-dihydrodiol; Toluene-4-sulfonate; 4-Sulfobenzyl alcohol; 4-Sulfobenzaldehyde; 4-Methylcatechol; Benzylsuccinate; Benzylsuccinyl-CoA; E-Phenylitaconyl-CoA; (2S)-[(R)-Hydroxy(phenyl)methyl]succinyl-CoA; (S)-2-Benzoylsuccinyl-CoA; 2,4-Dimethylphenol; 2,4-Dichlorotoluene; 4,6-Dichloro-3-methyl-cis-1,2-dihydroxycyclohexa-3,5-diene; 4,6-Dichloro-3-methylcatechol; 3,5-Dichloro-2-methylmuconate; 2-Chloro-5-methyl-cis-dienelactone; 2-Chloro-5-methylmaleylacetate; 5-Methylmaleylacetate; 2-Methyl-3-oxoadipate; 3,5-Dichloro-2-methylmuconolactone; 3-Chloro-2-methyldienelactone; 3-Chloro-2-methylmaleylacetate; 4-Methyl-3-oxoadipate-enol-lactone; 4-Methyl-3-oxoadipate; 4-Hydroxy-3-methylbenzaldehyde; 4-Hydroxy-3-methylbenzoate; 4-Hydroxyisophthalate
